Nucleotide excision repair - Acinetobacter baumannii BJAB0715
KEGG pathway abab03420
Organism: Acinetobacter baumannii BJAB0715 (Prokaryotes > Bacteria > other Gammaproteobacteria > Acinetobacter)
The steps and any description are KEGG's general ones. This genome's genes are matched to them by orthology.
Class: Genetic Information Processing > Replication and repair

[Genes]
* BJAB0715_01833: Transcription-repair coupling factor (superfamily II helicase) [K03723; EC 5.6.2.4]
* BJAB0715_03674: Excinuclease ATPase subunit [K03701]
* BJAB0715_02909: Helicase subunit of the DNA excision repair complex [K03702]
* BJAB0715_00351: Nuclease subunit of the excinuclease complex [K03703]
* BJAB0715_00480: Superfamily I DNA and RNA helicase [K03657; EC 5.6.2.4]
* BJAB0715_00656: DNA polymerase I - 3'-5' exonuclease and polymerase domains [K02335; EC 2.7.7.7]
* BJAB0715_00792: NAD-dependent DNA ligase (contains BRCT domain type II) [K01972; EC 6.5.1.2]
